One subsystem of AGORA2 Staphylococcus aureus subsp aureus HO 5096 0412, a genome-scale metabolic model of Staphylococcus aureus subsp aureus HO 5096 0412, version 2.01: 24 reactions and 10 genes.

1. Hydroxybenzoate octaprenyltransferase, EC 2.5.1.39
   4-hydroxybenzoate + all-trans-Octaprenyl diphosphate -> 3-Octaprenyl-4-hydroxybenzoate + Diphosphate  (cytosol)

2. Octaprenyl-hydroxybenzoate decarboxylase, EC 4.1.1.-
   3-Octaprenyl-4-hydroxybenzoate + proton -> 2-Octaprenylphenol + Carbon dioxide  (cytosol)

3. 2-Octaprenylphenol hydroxylase (anaerobic)
   2-Octaprenylphenol + 2 ATP + 3 Water + Nicotinamide adenine dinucleotide -> 2-Octaprenyl-6-hydroxyphenol + 2 ADP + 3 proton + Nicotinamide adenine dinucleotide - reduced + 2 hydrogenphosphate  (cytosol)

4. 2-octaprenyl-6-hydroxyphenol methylase, EC 2.1.1.222, 2.1.1.64
   2-Octaprenyl-6-hydroxyphenol + S-Adenosyl-L-methionine -> 2-Octaprenyl-6-methoxyphenol + S-Adenosyl-L-homocysteine + proton  (cytosol)

5. 2-octaprenyl-6-methoxyphenol hydroxylase (anaerobic), EC 1.14.13.-
   2-Octaprenyl-6-methoxyphenol + 2 ATP + 3 Water + Nicotinamide adenine dinucleotide -> 2-Octaprenyl-6-methoxy-1,4-benzoquinol + 2 ADP + 3 proton + Nicotinamide adenine dinucleotide - reduced + 2 hydrogenphosphate  (cytosol)

6. 2-Octaprenyl-6-methoxy-benzoquinol methylase, EC 2.1.1.201
   2-Octaprenyl-6-methoxy-1,4-benzoquinol + S-Adenosyl-L-methionine -> 2-Octaprenyl-3-methyl-6-methoxy- 1,4-benzoquinol + S-Adenosyl-L-homocysteine + proton  (cytosol)

7. 2-Octaprenyl-3-methyl-6-methoxy-1,4-benzoquinol hydroxylase (anaerobic), EC 1.14.13.-
   2-Octaprenyl-3-methyl-6-methoxy- 1,4-benzoquinol + 2 ATP + 3 Water + Nicotinamide adenine dinucleotide -> 2-Octaprenyl-3-methyl-5-hydroxy-6-methoxy-1,4-benzoquinol + 2 ADP + 3 proton + Nicotinamide adenine dinucleotide - reduced + 2 hydrogenphosphate  (cytosol)

8. 3-Dimethylubiquinonol 3-methyltransferase, EC 2.1.1.64
   2-Octaprenyl-3-methyl-5-hydroxy-6-methoxy-1,4-benzoquinol + S-Adenosyl-L-methionine -> S-Adenosyl-L-homocysteine + proton + Ubiquinol-8  (cytosol)

9. S-adenosylmethione,2-demthylmenaquinone methyltransferase (menaquinone 7)
   S-Adenosyl-L-homocysteine + Menaquinol 7 + Nicotinamide adenine dinucleotide phosphate -> 2-Demethylmenaquinone 7 + S-Adenosyl-L-methionine + Nicotinamide adenine dinucleotide phosphate - reduced  (cytosol)

10. 1,4-dihydroxy-2-naphthoate polyprenyltransferase, EC 2.5.1.74
   2-Demethylmenaquinone 7 + Carbon dioxide + Nicotinamide adenine dinucleotide - reduced + Diphosphate -> 1,4-Dihydroxy-2-naphthoate + all-trans-Heptaprenyl diphosphate + Nicotinamide adenine dinucleotide  (cytosol)

11. 1,4-dihydroxy-2-naphthoate octaprenyltransferase
   1,4-Dihydroxy-2-naphthoate + all-trans-Octaprenyl diphosphate -> 2-Demethylmenaquinone 8 + Carbon dioxide + proton + Diphosphate  (cytosol)
   Genes: 1074252.3.887.peg

12. S-adenosylmethione:2-demthylmenaquinone methyltransferase (menaquinone 8)
   2-Demethylmenaquinone 8 + S-Adenosyl-L-methionine <-> S-Adenosyl-L-homocysteine + proton + Menaquinone 8  (cytosol)
   Genes: 1074252.3.1351.peg

13. 1,4-dihydroxy-2-naphthoate octaprenyltransferase, EC 2.5.1.74
   1,4-Dihydroxy-2-naphthoate + proton + all-trans-Octaprenyl diphosphate -> 2-Demethylmenaquinol 8 + Carbon dioxide + Diphosphate  (cytosol)

14. S-adenosylmethione:2-demthylmenaquinole methyltransferase (menaquinone 8), EC 2.1.1.163
   2-Demethylmenaquinol 8 + S-Adenosyl-L-methionine -> S-Adenosyl-L-homocysteine + proton + Menaquinol 8  (cytosol)

15. 2 succinyl 6 hydroxy 2 4 cyclohexadiene 1 carboxylate synthase, EC 4.2.99.20, 2.2.1.9
   2-Oxoglutarate + proton + Isochorismate <-> 2-Succinyl-6-hydroxy-2,4-cyclohexadiene-1-carboxylate + Carbon dioxide + Pyruvate  (cytosol)

16. O-succinylbenzoate-CoA synthase, EC 4.2.1.-
   2-Succinyl-6-hydroxy-2,4-cyclohexadiene-1-carboxylate -> Water + o-Succinylbenzoate  (cytosol)
   Genes: 1074252.3.1733.peg

17. o-succinylbenzoate-CoA ligase, EC 6.2.1.26
   ATP + Coenzyme A + o-Succinylbenzoate -> AMP + Diphosphate + O-Succinylbenzoyl-CoA  (cytosol)
   Genes: 1074252.3.1734.peg

18. 1,4-dihydroxy-2-naphthoyl-CoA synthase
   proton + O-Succinylbenzoyl-CoA -> 1,4-Dihydroxy-2-naphthoyl-CoA + Water  (cytosol)
   Genes: SAEMRSA15_RS04740

19. 1,4-dihydroxy-2-naphthoyl-CoA hydrolase
   1,4-Dihydroxy-2-naphthoyl-CoA + Water -> Coenzyme A + 1,4-Dihydroxy-2-naphthoate + proton  (cytosol)

20. naphthoate synthase, EC 4.1.3.36
   O-Succinylbenzoyl-CoA -> Coenzyme A + 1,4-Dihydroxy-2-naphthoate  (cytosol)
   Genes: 1074252.3.891.peg

21. 4-hydroxybenzoate:pyruvate ligase, reversible
   4-hydroxybenzoate + Pyruvate <-> chorismate  (cytosol)

22. isochorismate synthase, EC 5.4.99.6
   chorismate <-> Isochorismate  (cytosol)
   Genes: 1074252.3.888.peg

23. 2-succinyl-5-enolpyruvyl-6-hydroxy-3-cyclohexene-1-carboxylic-acid synthase, EC 2.2.1.9
   2-Oxoglutarate + proton + Isochorismate -> 2-Succinyl-5-enolpyruvyl-6-hydroxy-3-cyclohexene-1-carboxylate + Carbon dioxide  (cytosol)
   Genes: 1074252.3.889.peg

24. 2-succinyl-6-hydroxy-2,4-cyclohexadiene-1-carboxylate synthase, EC 4.2.99.20
   2-Succinyl-5-enolpyruvyl-6-hydroxy-3-cyclohexene-1-carboxylate -> 2-Succinyl-6-hydroxy-2,4-cyclohexadiene-1-carboxylate + Pyruvate  (cytosol)
   Genes: 1074252.3.890.peg or 1074252.3.1196.peg

Subsystem: Ubiquinone and other terpenoid-quinone biosynthesis